Cardiolipin Biosynthesis CL(a-13:0/i-12:0/i-14:0/a-25:0)[rac] (SMP0430781)

Organism: Mus musculus
Category: Metabolite Pathway / Metabolic

Summary
Cardiolipin (CL) is an important component of the inner mitochondrial membrane where it constitutes about 20% of the total lipid composition. It is essential for the optimal function of numerous enzymes that are involved in mitochondrial energy metabolism (Wikipedia). Cardiolipin biosynthesis occurs mainly in the mitochondria, but there also exists an alternative synthesis route for CDP-diacylglycerol that takes place in the endoplasmic reticulum. This second route may supplement this pathway. All membrane-localized enzymes are coloured dark green in the image. First, dihydroxyacetone phosphate (or glycerone phosphate) from glycolysis is used by the cytosolic enzyme glycerol-3-phosphate dehydrogenase [NAD(+)] to synthesize sn-glycerol 3-phosphate. Second, the mitochondrial outer membrane enzyme glycerol-3-phosphate acyltransferase esterifies an acyl-group to the sn-1 position of sn-glycerol 3-phosphate to form 1-acyl-sn-glycerol 3-phosphate (lysophosphatidic acid or LPA). Third, the enzyme 1-acyl-sn-glycerol-3-phosphate acyltransferase converts LPA into phosphatidic acid (PA or 1,2-diacyl-sn-glycerol 3-phosphate) by esterifying an acyl-group to the sn-2 position of the glycerol backbone. PA is then transferred to the inner mitochondrial membrane to continue cardiolipin synthesis. Fourth, magnesium-dependent phosphatidate cytidylyltransferase catalyzes the conversion of PA into CDP-diacylglycerol. Fifth, CDP-diacylglycerol--glycerol-3-phosphate 3-phosphatidyltransferase synthesizes phosphatidylglycerophosphate (PGP). Sixth, phosphatidylglycerophosphatase and protein-tyrosine phosphatase dephosphorylates PGP to form phosphatidylglycerol (PG). Last, cardiolipin synthase catalyzes the synthesis of cardiolipin by transferring a phosphatidyl group from a second CDP-diacylglycerol to PG. It requires a divalent metal cation cofactor.

References
PMID 3027100, PMID 3755721, PMID 3015943, PMID 1721057, PMID 16682971, PMID 16141072